Cardiolipin Biosynthesis CL(12:0/18:0/12:0/18:0) (SMP0007046, PW007904)

Organism: Saccharomyces cerevisiae
Category: Metabolic

Description:
The biosynthesis of cardiolipin (CL) begins in the endoplasmic reticulum. Glycerone phosphate interacts with an NADPH resulting in the release of NADP and glycerol 3-phosphate. Glycerol 3-phosphate reacts with glycerol-3-phosphate O-acyltransferase resulting in the release of 1-acyl-sn-glycerol 3-phosphate (lysophosphatidic acid or LysoPA). The resulting compound reacts with an acyl-CoA via lysophosphatidate acyltransferase, resulting in the release of a phosphatidic acid (PA or 1,2-diacyl-sn-glycerol 3-phosphate). Phosphatidic acid is transported to the mitochondrial outer membrane. Once in, it gets transported into the mitochondrial inner membrane. The phosphatidic acid reacts with cytidine triphosphate through a phosphatidate cytidyltransferase resulting in the release of a CDP-diacylglycerol (CDP-DG). The resulting compound reacts with a glycerol 3-phosphate through a CDP-diacylglycerol-glycerol-3-phosphate 3-phosphatidyltransferase resulting in the release of cytidine monophosphate and phosphatidylglycerophosphate (PGP). PGP reacts with phosphatidylglycerophosphatase GEP4 resulting in the release of phosphatidylglycerol (PG). PG reacts with a CDP-DG through a cardiolipin synthase resulting in the release of CL and cytidine monophosphate. Cardiolipin remodelling begins with the removal of an acyl chain to form 1-monolysocardiolipin (1-MLCL) via the lipase Cld1p. This is followed by the enzyme Taz1p transferring an acyl chain from a phospholipid (e.g. phosphatidylcholine) to reform cardiolipin.

Proteins:
Glycerol-3-phosphate O-acyltransferase 2 (GPT2, P36148); Glycerol-3-phosphate O-acyltransferase 1 (SCT1, P32784); acyl-CoA:lyso-phospholipid acyltransferase (ALE1, Q08548); Probable 1-acyl-sn-glycerol-3-phosphate acyltransferase (SLC1, P33333); Lipase 4 (TGL4, P36165); Lysophosphatidic acid:oleoyl-CoA acyltransferase 1 (LOA1, Q06508); Lipase 5 (TGL5, Q12043); CDP-diacylglycerol--glycerol-3-phosphate 3-phosphatidyltransferase (PGS1, P25578); Phosphatidate cytidylyltransferase, mitochondrial (TAM41, P53230); Phosphatidylglycerophosphatase GEP4, mitochondrial (GEP4, P38812); Protein UPS1, mitochondrial (UPS1, Q05776); Mitochondrial distribution and morphology protein 34 (MDM34, P53083); Phosphatidate cytidylyltransferase (CDS1, P38221); Mitochondrial distribution and morphology protein 35 (MDM35, O60200); Maintenance of mitochondrial morphology protein 1 (MMM1, P41800); Mitochondrial distribution and morphology protein 10 (MDM10, P18409); Mitochondrial distribution and morphology protein 12 (MDM12, Q92328); Cardiolipin synthase (CMP-forming) (CRD1, Q07560); lipase Cldp1 (CENPK1137D_3078, N1P9W4); transacylase Taz1p (CENPK1137D_1833, N1NWI7)

Metabolites:
(2E)-Hexadecenoyl-CoA; 1-MLCL(0:0/16:0/16:0/16:0); 1-palmitoylglycerol 3-phosphate; 2-MLCL(16:0/16:0/16:0/0:0); CDP-DG(12:0/18:0); CL(12:0/18:0/12:0/18:0); Coenzyme A; Cytidine monophosphate; Cytidine triphosphate; Glycerol 3-phosphate; Glycerone phosphate; Hydrogen Ion; NADP; NADPH; PA(12:0/18:0); PG(12:0/18:0); PGP(12:0/18:0); Palmityl-CoA; Phosphate; Pyrophosphate; Water

Reactions:
1. Hydrogen Ion + Glycerone phosphate + NADPH => NADP + Glycerol 3-phosphate
2. (2E)-Hexadecenoyl-CoA + Glycerol 3-phosphate => Coenzyme A + 1-palmitoylglycerol 3-phosphate; catalysed by Glycerol-3-phosphate O-acyltransferase (GPT2, SCT1)
3. Palmityl-CoA + 1-palmitoylglycerol 3-phosphate => Coenzyme A + PA(12:0/18:0); catalysed by oleoyl-CoA: lysophosphatidate acyltransferase (LOA1, ALE1, TGL4, SLC1, TGL5)
4. Transport: PA(12:0/18:0) [Endoplasmic Reticulum] => PA(12:0/18:0) [Mitochondrial Outer Membrane]; transporter: ERMES COMPLEX (MMM1, MDM12, MDM10, MDM34)
5. Transport: PA(12:0/18:0) [Mitochondrial Outer Membrane] => PA(12:0/18:0) [Inner Membrane]; transporter: Ups1/Mdm35p heterodimer (UPS1, MDM35)
6. PA(12:0/18:0) + Cytidine triphosphate + Hydrogen Ion => CDP-DG(12:0/18:0) + Pyrophosphate; catalysed by Phosphatidate cytidylyltransferase (CDS1, TAM41); EC 2.7.7.41
7. CDP-DG(12:0/18:0) + Glycerol 3-phosphate => Cytidine monophosphate + Hydrogen Ion + PGP(12:0/18:0); catalysed by CDP-diacylglycerol--glycerol-3-phosphate 3-phosphatidyltransferase (PGS1); EC 2.7.8.5
8. Water + PGP(12:0/18:0) => PG(12:0/18:0) + Phosphate; catalysed by Phosphatidylglycerophosphatase GEP4, mitochondrial (GEP4); EC 3.1.3.27
9. PG(12:0/18:0) + CDP-DG(12:0/18:0) => Cytidine monophosphate + Hydrogen Ion + CL(12:0/18:0/12:0/18:0); catalysed by Cardiolipin synthase (CMP-forming) (CRD1); EC 2.7.8.41
10. CL(12:0/18:0/12:0/18:0) => CL(12:0/18:0/12:0/18:0) (the change is not specified)
11. CL(12:0/18:0/12:0/18:0) => 1-MLCL(0:0/16:0/16:0/16:0); catalysed by lipase Cldp1 (CENPK1137D_3078)
12. 1-MLCL(0:0/16:0/16:0/16:0) => 2-MLCL(16:0/16:0/16:0/0:0)
13. 2-MLCL(16:0/16:0/16:0/0:0) => 2-MLCL(16:0/16:0/16:0/0:0) (the change is not specified)
14. 2-MLCL(16:0/16:0/16:0/0:0) => CL(12:0/18:0/12:0/18:0); catalysed by transacylase Taz1p (CENPK1137D_1833)